AGORA2 Escherichia coli 97 0246: Exchange/demand reaction
Organism: Escherichia coli 97 0246
580 reactions and 119 genes.

1. Demand for ATP, Cytosolic
   ATP + H2O => ADP + H+ + phosphate  (cytosol)

2. DNA replication
   => DNA replication  (cytosol)
   Genes: EC970246_RS0226005 and EC970246_RS07880 and EC970246_RS08910 and EC970246_RS06270 and (EC970246_RS18585 or WP_001281242.1) and unknown gene and (EC970246_RS09495 or WP_000072067.1) and (WP_000761770.1 or WP_000783689.1_A or EC970246_RS13660 or WP_000918817.1 or WP_000783689.1_B) and EC970246_RS09485 and unknown gene and (WP_000059111.1 or EC970246_RS09480) and unknown gene and EC970246_RS13830 and EC970246_RS17795 and unknown gene and EC970246_RS13865 and unknown gene and EC970246_RS19760 and unknown gene and EC970246_RS00455 and (EC970246_RS05600 or WP_001365134.1 or EC970246_RS03000 or EC970246_RS24130 or WP_000257467.1 or EC970246_RS01105) and unknown gene and EC970246_RS10930

3. Protein biosynthesis
   => Protein biosynthesis  (cytosol)
   Genes: (EC970246_RS02665 or EC970246_RS14820) and EC970246_RS03505 and EC970246_RS03470 and EC970246_RS03420 and EC970246_RS11835 and EC970246_RS0227120 and EC970246_RS03485 and EC970246_RS09475 and EC970246_RS12870 and EC970246_RS21395 and EC970246_RS24550 and EC970246_RS03495 and EC970246_RS01530 and EC970246_RS05010 and EC970246_RS01975 and unknown gene and EC970246_RS07020 and EC970246_RS0228245 and EC970246_RS19115 and EC970246_RS04640 and EC970246_RS22580 and EC970246_RS12865 and EC970246_RS13665 and EC970246_RS21405 and EC970246_RS15885 and EC970246_RS01525 and EC970246_RS20995 and EC970246_RS03440 and EC970246_RS03410 and EC970246_RS03490 and EC970246_RS03435 and unknown gene and (EC970246_RS19765 or EC970246_RS23650 or EC970246_RS16270) and EC970246_RS21390 and EC970246_RS03565 and unknown gene and EC970246_RS01690 and EC970246_RS17835 and EC970246_RS03570 and EC970246_RS03525 and EC970246_RS01965 and EC970246_RS16840 and EC970246_RS03480 and EC970246_RS21385 and unknown gene and EC970246_RS01970 and EC970246_RS03400 and EC970246_RS24945 and EC970246_RS03515 and EC970246_RS03455 and EC970246_RS05005 and EC970246_RS03450 and EC970246_RS03460 and EC970246_RS04635 and EC970246_RS06250 and EC970246_RS03510 and (EC970246_RS03425 or EC970246_RS23655) and EC970246_RS21400 and EC970246_RS03535 and (WP_000004476.1 or EC970246_RS03365) and EC970246_RS03465 and EC970246_RS03770 and EC970246_RS03500 and EC970246_RS01520 and EC970246_RS13055 and EC970246_RS10880 and EC970246_RS00465 and EC970246_RS03415 and EC970246_RS17310 and EC970246_RS03475 and EC970246_RS13060 and EC970246_RS03445 and EC970246_RS03530 and EC970246_RS22140 and EC970246_RS06345 and EC970246_RS16855 and EC970246_RS03520

4. RNA transcription
   => RNA transcription  (cytosol)
   Genes: EC970246_RS16850 and (WP_000437371.1 or EC970246_RS13655) and EC970246_RS17040 and (WP_000239730.1 or EC970246_RS0227830) and EC970246_RS13710 and unknown gene and EC970246_RS18125 and EC970246_RS01510 and (WP_001031057.1 or EC970246_RS13135) and EC970246_RS03405 and EC970246_RS01515 and unknown genes

Boundary reactions, cytosol, leaves the system: 4-Hydroxy-benzyl alcohol; 5-deoxyribose; 5-Methylthio-D-ribose; S-Adenosyl-4-methylthio-2-oxobutanoate; glycolaldehyde; Hydroquinone; Sodium; Biotin; 5-Deoxyadenosine; glycine betaine; KDO(2)-lipid IV(A) with laurate; [ThiS protein].

Boundary reactions, cytosol, both ways: 4,5-dihydroxy-2,3-pentanedione; Produced biomass; 5,6-Dimethylbenzimidazole; Sulfur; Thiocarboxy-[ThiS protein].

Boundary reactions, extracellular space, both ways: 1,5-Diaminopentane; 1-hydroxy S-ibuprofen; 1-hydroxy S-ibuprofen-glucuronide; 1-OH-midazolam-glucuronide; 1-OH-midazolam; 2-Dehydro-3-deoxy-D-gluconate; 2-Demethylmenaquinone 8; 2-hydroxy-atorvastatin-acid / ortho-hydroxy-atorvastatin acid; 2-hydroxy-atorvastatin-acyl-glucuronide; 2-hydroxy-atorvastatin-lactone / ortho-hydroxy-atorvastatin lactone; 2-hydroxy-atorvastatin-lactone-glucuronide; 2-hydroxy-S-ibuprofen; 2-hydroxy S-ibuprofen-glucuronide; 2-Oxobutanoate; 2-Hydroxycarbamazepine; 2-Hydroxy Carbamazepine Glucuronide; 2-Hydroxymetronidazole; 2-Hydroxymetronidazole Glucuronide; (3,4-dihydroxyphenyl)acetate; L-dopa; 3-hydroxy S-ibuprofen; 3-hydroxy S-ibuprofen-glucuronide; 3-Hydroxyphenylacetate; 3-methoxy-acetaminophen; 3-Hydroxycarbamazepine; 3-Hydroxy Carbamazepine Glucuronide; 3-Hydroxydesloratadine; 3-Hydroxydesloratadine Glucuronide; 3-Hydroxy N-Desethylamiodarone (3-Hydroxy_MDEA) (M8); 3-Hydroxy N-Desethylamiodarone Glucuronide (3-Hydroxy_MDEA_Glc) (M15); 3-Hydroxymorphinan; 3-Hydroxymorphinan O-Glucuronide; 4-Aminobutanoate; 4-Aminobenzoate; 4-Dehydroxytempol; 4-Dehydroxytempol 1-O-Glucuronide; 4-OH-midazolam-glucuronide; 4-Hydroxydiclofenac; 4-Hydroxydiclofenac Glucuronide; 4-Hydroxybenzyl Ketoprofen; 4-Hydroxybenzyl Ketoprofen Glucuronide; 4-Hydroxy Levamisole (M1); 4-Hydroxy Levamisole Glucuronide; 4-Hydroxymethamphetamine; 4-Hydroxymethamphetamine Glucuronide; 4-Hydroxypropanolol; 4-Hydroxypropranolol Glucuronide; 4-Hydroxytriazolam; 4-Hydroxy Triazolam Glucuronide; 4-Hydroxyvoriconazole; 4-Hydroxyvoriconazole Glucuronide; 4-OH-midazolam; 5-Aminosalicylic Acid (Mesalamine); 5-Fluorouracil; 5-Methyltetrahydrofolate; 5-Hydroxy-Sulfapyridine; 5-Hydroxy-Sulfapyridine-O-Glucuronide; 5-hydroxy-fluvastatin; 5-hydroxy-fluvastatin-glucuronide; 6-beta-OH-gliclazide; 6-beta-OH-gliclazide-glucuronide; 6-hydroxy-fluvastatin; 6-hydroxy-fluvastatin-glucuronide; 7-Aminoclonazepam; 7-beta-OH-gliclazide; 7-beta-OH-gliclazide-glucuronide; 7-Dehydrochenodeoxycholate; 3alpha,12alpha-Dihydroxy-7-oxo-5beta-cholanate; 7-hydroxy-Efavirenz; 7-hydroxy-Efavirenz Glucuronide; 8,14-Dihydroxyefavirenz; 8,14-Dihydroxyefavirenz Glucuronide; 8-hydroxy-Efavirenz; 8-hydroxy-Efavirenz Glucuronide; chenodeoxycholate; L-cysteate(1-); N-Hydroxylated Phenacetin; N-Hydroxylated Phenacetin Glucuronide; R-6-Hydroxywarfarin; R-6-Hydroxywarfarin Glucuronate; R-7-Hydroxywarfarin; R-7-Hydroxy Warfarin Glucuronate; R-8-Hydroxywarfarin; R-8-Hydroxywarfarin Glucuronate; S-4-Hydroxywarfarin; S-4-Hydroxywarfarin Glucuronate; S-6-Hydroxywarfarin; S-6-Hydroxywarfarin Glucuronate; Acetate; N-Acetyl-5-Aminosalicylic Acid; Acetyl 4-Aminobenzoylglycine; Acetyl 4-Aminobenzoylglycine Glucuronide; Acetaldehyde; N-acetyl-D-glucosamine; N-Acetylisoniazid; acetaminophen/ paracetamol; Acetaminophen Glucuronide; Acetaminophen glucuronide; Adenosine; Adenosylcobalamin; 2-Oxoglutarate; D-alanine; L-alanine; L-alanyl-L-aspartate; L-alanyl-L-glutamine; L-alanyl-L-glutamate; L-alanylglycine; L-alanyl-L-histidine; L-alanyl-L-leucine; L-alanyl-L-threonine; Allantoin; 4-Hydroxyalprazolam; 4-Hydroxyalprazolam Glucuronide; Alpha-Hydroxyalprazolam; Alpha-Hydroxyalprazolam Glucuronide; Desmethylalfentanil (AM14); Desmethylalfentanil Glucuronide (AM14 Glucuronide); AM1c (cyclosporine); AM1c-glucuronide (cyclosporine); N-(4-Hydroxyphenyl)Propanamide (AM5); N-(4-Hydroxyphenyl)Propanamide Glucuronide (AM5 Glucuronide); Desmethylnoralfentanil (AM6); Desmethylnoralfentanil Glucuronide (AM6 Glucuronide); Amiodarone; Carboxylamiodarone (M12); Carboxylamiodarone Glucuronide (M19); Amiodarone Glucuronide (M16); 4-Aminobenzoylglycine; 4-Aminobenzoylglycine Glucuronide; Oxidation Product Of M3 M6; Amantadine M6 Glucuronide; 7-Amino Nitrozepam; L-arabinose; Arbutin; L-arginine; L-asparagine; arsenite; arsenate; L-aspartate; atorvastatin-acid; atorvastatin-acyl-glucuronide / G2; atorvastatin-ether-glucuronide -G1; atorvastatin-lactone; atorvastatin-lactone-ether-glucuronide / G3; (Bis-(P-Hydroxyphenyl)-Pyridyl-2-Methane; Bis-(P-Hydroxy-Phenyl)-Pyridyl-2-Methane Glucuronide; BILR 355; BILR M10; BILR M12; BILR M14.

Boundary reactions, extracellular space, both ways: BILR M15; BILR M16; BILR M7; Bosentan; Bosentan Glucuronide; Biotin; butanesulfonate; benzoate; Benzoic Acid Glucuronide; Benzamide; calcium(2+); S-carboxy ibuprofen; S-carboxy ibuprofen glucuronide; Cob(I)alamin; Cob(II)alamin; Carbamazepine; Carbamazepine Glucuronide; Cadmium; CD6168; CD6168 Glucuronide; L-cysteinylglycine; Chloramphenicol; Chloramphenicol 3-Glucuronide; Choline; Cholate; Citrate; Chloride; Celecoxib; Carboxycelecoxib; Carboxycelecoxib Glucuronide; Celecoxib Glucuronide; Clopidogrel Carboxylic Acid; Clopidogrel Acyl-Beta-D-Glucuronide; Carbon dioxide; Co2+; L-Carnitine; cerivastatin-M1; cerivastatin-M23; cytosine; crotonobetaine; Cu2+; cerivastatin-M1-glucuronide; cerivastatin-M23-glucuronide; Cytidine; Clonazepam; Deaminated Amiodarone (M5); Deaminated Amiodarone Glucuronide (M14); 2-deoxyadenosine; Diclofenac; Diclofenac Acyl Glucuronide; deoxycholic acid; Deoxycytidine; Di-N-Desethylamiodarone (DDEA); Di-N-Desethylamiodarone Glucuronide Conjugate (DDEA_Glc); Desmethylastemizole; Desmethylastemozole Glucuronide; Gemcitabine; 2,2-Difluorodeoxyuridine; glycochenodeoxycholate; Deoxyguanosine; 5,6-Dihydro-5-fluorouracil; 2,3-dihydroxicinnamic acid; 3-(2,3-Dihydroxyphenyl)propanoate; Digoxin; Digoxin 16-Glucuronide; Deoxyinosine; Deleobuvir; Deleobuvir Glucuronide; Dimethylamine; Dimethyl sulfide; Dimethyl sulfoxide; 5-O-Desmethyl Donepezil; 6-O-Desmethyldonepezil; Donepezil Metabolite M11; Donepezil Metabolite M12; Donepezil Metabolite M13; Donepezil Metabolite M14; Donepezil Metabolite M9; Etravarine Dihydroxylated (M4, M5, M6); Etravarine Dihydroxylated Glucuronide; Dihydroxyvoriconazole; Dihydroxyvoriconazole Glucuronide; Dopamine; 2-deoxy-D-ribose; Deoxyuridine; Dextrorphan; Dextrorphan O-Glucuronide; Efavirenz; Efavirenz Glucuronide; Eltrombopag; Eltrombopag Glucuronide (M2); Eltrombopag M3 (Glucuronide Conjugate); Eltrombopag M4 (Glucuronide Conjugate); Estradiol c; 17beta-estradiol 3-glucosiduronic acid; Estriol c; 16-Glucuronide-estriol; Estrone cytosol; estrone 3-glucosiduronic acid; Ethanolamine; ethanesulfonate; Ethanol; Ezetimibe; Ezetimibe Glucuronide; formaldehyde; 5-Fluorocytosine; Fe2+; Fe3+; Ferrichrome; Folate; Formate; D-Fructose; D-Fructuronate; L-Fucose 1-phosphate; Fumarate; fluvastatin; fluvstatin-glucuronide; des-isopropyl-dihydro-fluvastatin-tetranor; des-isopropyl-dihydro-fluvastatin-tetranor-glucuronide; D-Glucose 6-phosphate; D-Galactose; D-Galactarate; D-Galactonate; galactitol; D-Galacturonate; D-Glucosamine; gamma-butyrobetaine; glycocholate; glucuronide-conjugate of 3-methoxy-acetaminophen; D-glucose; D-gluconate; D-glucarate(2-); D-glucuronate; L-glutamine; Galantamine; Galantamine Glucuronide; L-glutamate; Glycine; Glycyl-L-asparagine; Glycyl-L-aspartate; glycine betaine; Glycerol; Glycerol 3-phosphate; glycolate; Gly-Cys; Glycyl-L-glutamine; Glycyl-L-glutamate; Glycylleucine; Glycyl-L-methionine; Glycylphenylalanine.

Boundary reactions, extracellular space, both ways: Glycylproline; Glycyl-L-tyrosine; Gemfibrozil; Gemfibrozil 1-O-Beta-Glucuronide; Gemfibrozil M1 (4-Ring Hydroxylated Metabolite); Gemfibrozil M2 (Benzyl Alcohol Metabolite); Gemfibrozil M3 (Benzoic Acid Metabolite); M3 Glucuronide; M2 Glucuronide; M1 Glucuronide; Guanosine; glucuronide-thiomethyl-acetaminophen conjugate; proton; Hydrogen; Water; Hexadecanoate (n-C16:0); hexanesulfonate; Hg2+; L-histidine; Hesperetin; Hesperetin 3,7-Diglucuronide; Hesperetin 3-O-Glucuronide (Aglycone Of Hesperidin); Hesperetin 3-O-Sulfate; Hesperetin 3-O-Glucuronide 7-Sulfate; Hesperetin 7-O-Glucuronide (Aglycone Of Hesperidin); Hesperetin 7-O-Sulfate; Hesperetin 7-O-Glucuronide 3-Sulfate; Hypoxanthine; ibuprofen-S; ibuprofen acyl glucuronide; L-Idonate; L-isoleucine; Indomethacin; Indomethacin Glucuronide; indole-3-acetate; Indole; Inosine; Indinavir; Indanyl Glucuronide M1; Isethionic acid; Isoniazid; Isosorbide 5-Mononitrate; Isosorbide 5-Mononitrate 2-Beta-D-Glucuronide; potassium; Ketoprofen (2-(3-Benzoylphenyl)Propionic Acid); Ketoprofen Glucuronide; D-lactate; L-lactate; Lactulose; Lactose; L-leucine; Losartan-E3174/ losartan-M6; Losartan; Losartan-N1-glucuronide; Losartan-M4 (glucuronide derivative); Losartan-N2-glucuronide / Losartan-M7; L-lysine; L-malate; Maltose; Maltohexaose; maltotriose; D-Mannose; D-Mannose 6-phosphate; mannotriose (beta-1,4); Midazolam; Midazolam Glucuronide; Midazolam-Glucuronide; Melibiose; methanol; D-Methionine; L-methionine; L-methionyl-L-alanine; L-methionine-R-sulfoxide; L-Methionine Sulfoxide; magnesium; Misonidazole; Misonidazole Glucuronide; Mn2+; D-Mannitol; 3-(n-Morpholino)Propanesulfonic Acid; Menaquinone 7; Menaquinone 8; Morphine; Morphine 3-Glucuronide; Morphine 6-Glucuronide; methanesulfonate; Metronidazole; Metronidazole Beta-D-Glucuronide; Sodium; Nicotinate; Nicotinamide; Nitrosochloramphenicol; Ammonium; NMN; Nitrite; Nitrate; Nisoldipine (M5); Nisoldipine (M5) Glucuronide; Norverapamil; Norverapamil Glucuronide; Nitrazepam, Benzalin, Neozepam; O2; octadecanoate (n-C18:0); O-Desmethylepigalantamine; O-Desmethylepigalantamine Glucuronide; O-Desmethylgalantamine; O-Desmethylgalantamine Glucuronide; Etravarine Monohydroxylated (M1, M2, M3); Etravarine Monohydroxylated Glucuronide (M7); P-Hydroxyphenobarbital; Phenobarbital O-Glucuronide; Ornithine; oxalate(2-); phenylacetate; Lead; p-Cresol; L-phenylalanine; Protoheme; p-hydroxyphenylpropionic acid; 3-(3-Hydroxyphenyl)Propionate Glucuronide; Phenacetin Glucuronide; hydrogenphosphate; Pimelate; (R)-Pantothenate; Propionate; Diphosphate; Phenylpropanoate; L-proline; Probenecid; Probenecid Acyl Beta-D-Glucuronide; Prontosil; Prontosil Glucuronide; Propranolol; Propranolol Glucuronide; Paroxetine Mi; Paroxetine Mii; Paroxetine Mii Glucuronide; Paroxetine Mi Glucuronide; Putrescine; pitavastatin; pitavastatin-glucuronide; pravastatin; pravastatin glucuronide; Pyridoxamine; Pyridoxal; Pyridoxine; R406; Lactam N-Glucuronide Of R406; R529; Glucuronide R529.

Boundary reactions, extracellular space, both ways: R788 (Fostamatinib); Regorafenib; regorafenib-N-ß-glucuronide; Repaglinide; Repaglinide Acyl-Beta-D-Glucuronide; D-ribose; Riboflavin; L-Rhamnose; SKF 104557 (N-Despropyl Ropinirole); SKF 104557 Carbamyl Glucuronide; SKF 96990; SKF 96990 Glucuronide; Hydroxy Ropinirole; SKF 89124 Glucuronide; rosuvastatin; rosuvastatin-glucuronide; Salicin; Sb-611855 (Intermediate Of M3); Sb_Y (Intermediate Of M4); D-glucitol; SCH 488128; SCH 57871; SCH 57871 Glucuronide; selenate; selenite; D-serine; L-serine; Nw 1689 (N-Dealkylated Safinamide); Nw 1689 Acyl Glucuronide; Sulfathiazole; Sulfathiazole Glucuronide; Siroheme; simvastatin-acyl-glucuronide; 2-Sulfamoylacetylphenol; 2-Sulfamoylacetylphenol Glucuronide; simvastatin dihydroxy acid form; SN-38; SN38 glucuronide; sulfate; Spermidine; Sulfinpyrazone; Sulfinpyrazone Glucuronide; Sulfinpyrazone Sulfone; Sulfinpyrazone Sulfone Glucuronide; Sitagliptin; Sitagliptin M3 (Ether Glucuronide Conjugate Of A Hydroxylated Derivative); Sitagliptin M4 (N-Carbomyl Glucuronide Conjugate); Stachyose; Succinate; Sucrose; sulfoacetate; D-Tagaturonate; N-(2-Methyl-3-Chlorophenyl)-Anthranilic Acid; Taurine; taurocholate; taurochenodeoxycholate; Taurodeoxycholic acid; Troglitazone; Troglitazone Glucuronide; 5,6,7,8-Tetrahydrofolate; Thiamin; L-threonine; thiomethyl-sulphoxide-conjugate-acetaminophen; Thymidine; Tolfenamic Acid; Tolfenamic Acid 1A; Tolfenamic Acid 1B; Tolfenamic Acid 1X; Tolfenamic Acid 2; Tolfenamic Acid 2A; Tolfenamic Acid 3; Tolfenamic Acid 4; N-(2-Hydroxymethyl-3-Chlorophenyl)-Anthranilic Acid; N-(2-Hydroxymethyl-3-Chloro-4-Hydroxyphenyl)-Anthranilic Acid; N-(2-Formyl-3-Chlorophenyl) Anthranilic Acid; N-(2-Methyl-3- Chloro-4-Hydroxyphenyl)-Anthranilic Acid; Tolfenamic Acid M4A; N-(2-Methyl-3-Chloro-5-Hydroxyphenyl)-Anthranilic Acid; Tolfenamic Acid M5A; Tolfenamic Acid M5B; N-(2-Carboxy-3-Chlorophenyl)-Anthranilic Acid; N-(2-Methyl-3-Chloro-4-Metoxyphenyl)-Anthranilic Acid; Telmisartan; Telmisartan Glucuronide; trimethylamine; thiomethyl-conjugate-acetaminophen; Trimethylamine N-oxide; Tolcapone; Tolcapone N-Acetyl Amino Metabolite; Tolcapone N-Acetyl Amino Glucuronide; Tolcapone Amine Derivative; Tolcapone Amine Glucuronide; Tolcapone 3-Beta-D-Glucuronide; Tempol 1-O-Glucuronide And 4-O-Glucoside; Tempol 4-O-Glucoside; Tempol 4-O-Glucuronide; Tempol Hydroxylamine; Trehalose; L-tryptophan; thiomethyl-sulphoxide-acetaminophen-glucuronide; thiosulfate(2-); tetradecanoate (n-C14:0); L-tyrosine; uracil; Uridine; L-valine; Xanthine; aldehydo-D-xylose; Zinc.

Genes: EC970246_RS0226005, EC970246_RS07880, EC970246_RS08910, EC970246_RS06270, EC970246_RS18585, WP_001281242.1, EC970246_RS09495, WP_000072067.1, WP_000761770.1, WP_000783689.1_A, EC970246_RS13660, WP_000918817.1, WP_000783689.1_B, EC970246_RS09485, WP_000059111.1, EC970246_RS09480, EC970246_RS13830, EC970246_RS17795, EC970246_RS13865, EC970246_RS19760, EC970246_RS00455, EC970246_RS05600, WP_001365134.1, EC970246_RS03000, EC970246_RS24130, WP_000257467.1, EC970246_RS01105, EC970246_RS10930, EC970246_RS02665, EC970246_RS14820, EC970246_RS03505, EC970246_RS03470, EC970246_RS03420, EC970246_RS11835, EC970246_RS0227120, EC970246_RS03485, EC970246_RS09475, EC970246_RS12870, EC970246_RS21395, EC970246_RS24550, EC970246_RS03495, EC970246_RS01530, EC970246_RS05010, EC970246_RS01975, EC970246_RS07020, EC970246_RS0228245, EC970246_RS19115, EC970246_RS04640, EC970246_RS22580, EC970246_RS12865, EC970246_RS13665, EC970246_RS21405, EC970246_RS15885, EC970246_RS01525, EC970246_RS20995, EC970246_RS03440, EC970246_RS03410, EC970246_RS03490, EC970246_RS03435, EC970246_RS19765, EC970246_RS23650, EC970246_RS16270, EC970246_RS21390, EC970246_RS03565, EC970246_RS01690, EC970246_RS17835, EC970246_RS03570, EC970246_RS03525, EC970246_RS01965, EC970246_RS16840, EC970246_RS03480, EC970246_RS21385, EC970246_RS01970, EC970246_RS03400, EC970246_RS24945, EC970246_RS03515, EC970246_RS03455, EC970246_RS05005, EC970246_RS03450, EC970246_RS03460, EC970246_RS04635, EC970246_RS06250, EC970246_RS03510, EC970246_RS03425, EC970246_RS23655, EC970246_RS21400, EC970246_RS03535, WP_000004476.1, EC970246_RS03365, EC970246_RS03465, EC970246_RS03770, EC970246_RS03500, EC970246_RS01520, EC970246_RS13055, EC970246_RS10880, EC970246_RS00465, EC970246_RS03415, EC970246_RS17310, EC970246_RS03475, EC970246_RS13060, EC970246_RS03445, EC970246_RS03530, EC970246_RS22140, EC970246_RS06345, EC970246_RS16855, EC970246_RS03520, EC970246_RS16850, WP_000437371.1, EC970246_RS13655, EC970246_RS17040, WP_000239730.1, EC970246_RS0227830, EC970246_RS13710, EC970246_RS18125, EC970246_RS01510, WP_001031057.1, EC970246_RS13135, EC970246_RS03405, EC970246_RS01515